272831.7 (emmamglass/PATHGENN): Glutathione metabolism
Organism: Neisseria meningitidis FAM18
10 reactions and 10 genes.
The model file names no subsystems; reactions are grouped by the subsystem or pathway that their identifiers have in BiGG, VMH, KEGG or MetaCyc, so a group may be only a fragment of its pathway.
Gene identifiers with a prefix, such as llu:AKJ09_03320, appear to be sequence matches in KEGG and can belong to other species.

- Cadaverine + S-Adenosylmethioninamine <-> Aminopropylcadaverine + H+ + 5-Methylthioadenosine in the cytosol. S-adenosylmethioninamine:cadaverine 3-aminopropyltransferase (EC 2.5.1.16), encoded by llu:AKJ09_03320 or nmc:NMC0810 or afw:Anae109_1613.
- NADP + Isocitrate -> NADPH + CO2 + 2-Oxoglutarate in the cytosol. Isocitrate Dehydrogenase (Nadp+) (EC 1.1.1.42), encoded by nmc:NMC0897.
- R-S-Glutathione + H2O <-> R-S-Cysteinylglycine + L-Glutamate in the cytosol. (5-Glutamyl)-peptide:amino-acid 5-glutamyltransferase (EC 2.3.2.2), encoded by nmd:NMBG2136_1006.
- L-Cysteine + ATP + L-Glutamate -> gamma-Glutamylcysteine + ADP + Phosphate + H+ in the cytosol. Gamma-Glutamylcysteine Synthetase (EC 6.3.2.2), encoded by nmc:NMC1175.
- ATP + Glycine + gamma-Glutamylcysteine -> ADP + Phosphate + GSH + H+ in the cytosol. Glutathione Synthase (EC 6.3.2.3), encoded by nmc:NMC1477.
- H2O2 + 2 GSH -> 2 H2O + Oxidized glutathione in the cytosol. GLUTATHIONE PEROXIDASE 6 (EC 1.11.1.9), encoded by nmh:NMBH4476_0605.
- L-Amino acid + GSH <-> (5-L-Glutamyl)-L-amino acid + Cys-Gly in the cytosol. Glutathione:L-Amino-Acid 5-Glutamyltransferase (EC 2.3.2.2), encoded by nmd:NMBG2136_1006.
- Cys-Gly + H2O <-> Glycine + L-Cysteine in the cytosol. L-cysteinylglycine dipeptidase (EC 3.4.11.1, 3.4.11.2, 3.4.11.23), encoded by nmd:NMBG2136_1440 or nmc:NMC1347.
- R-S-Cysteinylglycine + H2O <-> R-S-Alanine + Glycine in the cytosol. Cytosol Aminopeptidase (EC 3.4.11.1, 3.4.11.2, 3.4.11.23), encoded by nmd:NMBG2136_1440 or nmc:NMC1347.
- H2O + GSH <-> L-Glutamate + Cys-Gly in the cytosol. Glutathione Gamma-Glutamylaminopeptidase (EC 2.3.2.2, 3.4.19.13), encoded by nmd:NMBG2136_1006.

Genes: nmc:NMC1175, nmc:NMC1477, llu:AKJ09_03320, nmc:NMC0810, afw:Anae109_1613, nmh:NMBH4476_0605, nmc:NMC0897, nmd:NMBG2136_1440, nmc:NMC1347, nmd:NMBG2136_1006